One subsystem of AGORA2 Cutibacterium acnes HL063PA2, a genome-scale metabolic model of Cutibacterium acnes HL063PA2, version 2.01: 11 reactions and 7 genes.

1. N-Acetyl-D-galactosaminyl-(N-acetylneuraminyl)-D-galactosyl-D-glucosylceramide Hydrolase
   N-Acetyl-D-galactosaminyl-1,4-beta-N-acetylneuraminyl-2,3-alpha-D- galactosyl-1,4-beta-D-glucosylceramide + H2O <=> N-acetylneuraminate + GA2  (cytosol)
   Genes: HMPREF9612_RS01985

2. (N-Acetylneuraminyl)-D-galactosyl-D-glucosylceramide hydrolase
   beta-D-Galactosyl-1,4-beta-D-glucosylceramide + N-acetylneuraminate <=> alpha-N-acetylneuraminosyl-(2->3)-beta-D-galactosyl-(1->4)-beta-D-glucosylceramide(1-) + H2O  (cytosol)
   Genes: HMPREF9612_RS01985

3. beta-D-Galactosyl-1,4-beta-D-glucosylceramide galactohydrolase
   beta-D-Galactosyl-1,4-beta-D-glucosylceramide + H2O <=> D-Galactose + D-glucosyl-N-acylsphingosine  (cytosol)
   Genes: HMPREF9612_RS04185 or HMPREF9612_RS04180

4. beta-D-Galactosyl-1,4-beta-D-glucosylceramide galactohydrolase
   beta-D-Galactosyl-1,4-beta-D-glucosylceramide + H2O <=> beta D-Galactose + D-glucosyl-N-acylsphingosine  (cytosol)
   Genes: HMPREF9612_RS04180 or HMPREF9612_RS04185

5. Phosphatidate Phosphatase, EC 3.1.3.4
   ceramide 1-phosphate(2-) + H2O => N-acylsphingosine + phosphate  (cytosol)
   Genes: WP_032496928.1

6. Phosphatidate Phosphatase, EC 3.1.3.4
   H2O + sphingosine 1-phosphate(1-) => phosphate + sphingosine(1+)  (cytosol)
   Genes: WP_032496928.1

7. Sphingomyelin Phosphodiesterase, EC 3.1.4.12
   H2O + sphingomyelin betaine => choline phosphate(1-) + N-acylsphingosine + H+  (cytosol)
   Genes: HMPREF9612_RS04950 or HMPREF9612_RS04955

8. S-Adenosyl-L-Methionine:Phosphodimethylethanolamine N-Methyltransferase, EC 2.1.1.103
   Phosphodimethylethanolamine + S-Adenosyl-L-methionine <=> S-Adenosyl-L-homocysteine + choline phosphate(1-)  (cytosol)
   Genes: WP_002515085.1

9. S-Adenosyl-L-Methionine:Methylethanolamine Phosphate N-Methyltransferase, EC 2.1.1.103
   N-methylethanolaminium phosphate(1-) + S-Adenosyl-L-methionine <=> Phosphodimethylethanolamine + S-Adenosyl-L-homocysteine + 2 H+  (cytosol)
   Genes: WP_002515085.1

10. Sialidase, Cytosol (Neu2)
   N-acetylneuraminosyl-D-galactosyl-N-acetyl-D-galactosaminyl-(N-acetylneuraminosyl)-D-galactosyl-D-glucosylceramide dianion + H2O => N-acetylneuraminate + ganglioside GM1  (cytosol)
   Genes: HMPREF9612_RS01985

11. 3-Sn-Phosphatidate Phosphohydrolase Sphingolipid Metabolism, EC 3.1.3.4
   H2O + (2S,3R)-2-azaniumyl-3-hydroxyoctadecyl phosphate => phosphate + sphinganine(1+)  (cytosol)
   Genes: WP_032496928.1

Subsystem: Sphingolipid metabolism